2-Oxocarboxylic acid metabolism - Mercenaria mercenaria (northern quahog)
KEGG pathway mmer01210
Organism: Mercenaria mercenaria (northern quahog) (Eukaryotes > Animals > other Protostomes > Mollusks)
Genes are placed on KEGG's reference pathway by orthology. The organism may not use every step.
Class: Pathway map

Citrate cycle, first carbon oxidation, oxaloacetate => 2-oxoglutarate (module M00010, complete in this genome)
1) Oxaloacetate + Acetyl-CoA => Citrate. Citrate + CoA <=> Acetyl-CoA + H2O + Oxaloacetate (R00351, EC 2.3.3.1). Catalysed by citrate synthase: 123531507.
2) Citrate => Isocitrate. Citrate <=> cis-Aconitate + H2O (R01325, EC 4.2.1.3). Catalysed by aconitate hydratase: 123542761. Then: Isocitrate <=> cis-Aconitate + H2O (R01900, EC 4.2.1.3). Catalysed by aconitate hydratase: 123542761. Alternatively: Citrate <=> Isocitrate (R01324, EC 4.2.1.3). Catalysed by aconitate hydratase: 123542761.
3) Isocitrate => 2-Oxoglutarate. Isocitrate + NADP+ <=> Oxalosuccinate + NADPH + H+ (R01899, EC 1.1.1.42). Catalysed by isocitrate dehydrogenase: 123535899, 123540309. Then: Oxalosuccinate <=> 2-Oxoglutarate + CO2 (R00268, EC 1.1.1.42). Catalysed by isocitrate dehydrogenase: 123535899, 123540309. Alternatively: Isocitrate + NADP+ <=> 2-Oxoglutarate + CO2 + NADPH + H+ (R00267, EC 1.1.1.42). Catalysed by isocitrate dehydrogenase: 123535899, 123540309.

Further reactions
* 3-Methyl-2-oxobutanoic acid <=> L-Valine. L-Valine + 2-Oxoglutarate <=> 3-Methyl-2-oxobutanoic acid + L-Glutamate (R01214, EC 2.6.1.42). Catalysed by branched-chain amino acid aminotransferase: 123537368.
* (S)-3-Methyl-2-oxopentanoic acid <=> L-Isoleucine. L-Isoleucine + 2-Oxoglutarate <=> (S)-3-Methyl-2-oxopentanoic acid + L-Glutamate (R02199, EC 2.6.1.42). Catalysed by branched-chain amino acid aminotransferase: 123537368.
* N-Acetylornithine => L-Ornithine. N-Acetylornithine + H2O <=> Acetate + L-Ornithine (R00669, EC 3.5.1.14). Catalysed by aminoacylase: 123529625.
* 2-Oxoglutarate <=> L-Glutamate. L-Alanine + 2-Oxoglutarate <=> Pyruvate + L-Glutamate (R00258, EC 2.6.1.2). Catalysed by alanine transaminase: 123549801.
* Links 2-Oxoglutarate + L-Phenylalanine and L-Glutamate + Phenylpyruvate. L-Phenylalanine + 2-Oxoglutarate <=> Phenylpyruvate + L-Glutamate (R00694, EC 2.6.1.1). Catalysed by aspartate aminotransferase, cytoplasmic: 123546382; aspartate aminotransferase, mitochondrial: 123548409.
* Links 2-Oxoglutarate + L-Tyrosine and L-Glutamate + 3-(4-Hydroxyphenyl)pyruvate. L-Tyrosine + 2-Oxoglutarate <=> 3-(4-Hydroxyphenyl)pyruvate + L-Glutamate (R00734, EC 2.6.1.1). Catalysed by aspartate aminotransferase, cytoplasmic: 123546382; aspartate aminotransferase, mitochondrial: 123548409.
* 2-Oxoglutarate => Succinyl-CoA. 2-Oxoglutarate + CoA + NAD+ <=> Succinyl-CoA + CO2 + NADH + H+ (R08549, EC 1.2.1.105). Catalysed by 2-oxoglutarate dehydrogenase E1 component: 123563511; dihydrolipoyl dehydrogenase: 128547958; 2-oxoglutarate dehydrogenase E2 component (dihydrolipoamide succinyltransferase): 123545003.
* 2-Oxoadipate => Glutaryl-CoA. 2-Oxoadipate + CoA + NAD+ <=> Glutaryl-CoA + CO2 + NADH + H+ (R01933, EC 1.2.1.-). Catalysed by dihydrolipoyl dehydrogenase: 128547958; 2-oxoglutarate dehydrogenase E2 component (dihydrolipoamide succinyltransferase): 123545003; 2-oxoadipate dehydrogenase E1 component: 123535921.
* 2-Oxoadipate <=> L-2-Aminoadipate. L-2-Aminoadipate + 2-Oxoglutarate <=> 2-Oxoadipate + L-Glutamate (R01939, EC 2.6.1.39). Catalysed by kynurenine/2-aminoadipate aminotransferase: 123524555.
* Pyruvate => Acetyl-CoA. Pyruvate + CoA + NAD+ <=> Acetyl-CoA + CO2 + NADH + H+ (R00209, EC 1.2.1.104). Catalysed by pyruvate dehydrogenase E1 component subunit beta: 128548045; dihydrolipoyl dehydrogenase: 128547958.
* 3-Methyl-2-oxobutanoic acid => 2-Methylpropanoyl-CoA. 3-Methyl-2-oxobutanoic acid + CoA + NAD+ <=> 2-Methylpropanoyl-CoA + CO2 + NADH + H+ (R01210, EC 1.2.1.25). Catalysed by 2-oxoisovalerate dehydrogenase E1 component subunit alpha: 123534195; 2-oxoisovalerate dehydrogenase E1 component subunit beta: 123552415; dihydrolipoyl dehydrogenase: 128547958; 2-oxoisovalerate dehydrogenase E2 component (dihydrolipoyl transacylase): 123525464.
* 2-Oxobutanoate <=> (S)-2-Aminobutanoate. (S)-2-Aminobutanoate + 2-Oxoglutarate <=> 2-Oxobutanoate + L-Glutamate (R10991, EC 2.6.1.42). Catalysed by branched-chain amino acid aminotransferase: 123537368.
* 2-Oxobutanoate <=> (S)-2-Aminobutanoate. L-Alanine + 2-Oxobutanoate <=> Pyruvate + (S)-2-Aminobutanoate (R10992, EC 2.6.1.44). Catalysed by alanine-glyoxylate transaminase / (R)-3-amino-2-methylpropionate-pyruvate transaminase: 123549505.
* (S)-3-Methyl-2-oxopentanoic acid => (S)-2-Methylbutanoyl-CoA. (S)-3-Methyl-2-oxopentanoic acid + CoA + NAD+ <=> (S)-2-Methylbutanoyl-CoA + CO2 + NADH + H+ (R03171, EC 1.2.1.25). Catalysed by 2-oxoisovalerate dehydrogenase E1 component subunit alpha: 123534195; 2-oxoisovalerate dehydrogenase E1 component subunit beta: 123552415; dihydrolipoyl dehydrogenase: 128547958; 2-oxoisovalerate dehydrogenase E2 component (dihydrolipoyl transacylase): 123525464.
* Oxaloacetate <=> L-Aspartate. L-Aspartate + 2-Oxoglutarate <=> Oxaloacetate + L-Glutamate (R00355, EC 2.6.1.1). Catalysed by aspartate aminotransferase, cytoplasmic: 123546382; aspartate aminotransferase, mitochondrial: 123548409.
* 4-Methyl-2-oxopentanoate <=> L-Leucine. L-Leucine + 2-Oxoglutarate <=> 4-Methyl-2-oxopentanoate + L-Glutamate (R01090, EC 2.6.1.42). Catalysed by branched-chain amino acid aminotransferase: 123537368.
* 4-Methyl-2-oxopentanoate => 3-Methylbutanoyl-CoA. 4-Methyl-2-oxopentanoate + CoA + NAD+ <=> 3-Methylbutanoyl-CoA + CO2 + NADH + H+ (R01651, EC 1.2.1.25). Catalysed by 2-oxoisovalerate dehydrogenase E1 component subunit alpha: 123534195; 2-oxoisovalerate dehydrogenase E1 component subunit beta: 123552415; dihydrolipoyl dehydrogenase: 128547958; 2-oxoisovalerate dehydrogenase E2 component (dihydrolipoyl transacylase): 123525464.
* L-Alanine <=> Pyruvate. L-Alanine + Glyoxylate <=> Pyruvate + Glycine (R00369, EC 2.6.1.44). Catalysed by alanine-glyoxylate transaminase / (R)-3-amino-2-methylpropionate-pyruvate transaminase: 123549505; alanine-glyoxylate transaminase / serine-glyoxylate transaminase / serine-pyruvate transaminase: 123538488.
* Links 2-Oxo-5-methylthiopentanoic acid and Homomethionine. 2-Oxo-5-methylthiopentanoic acid + L-Amino acid <=> Homomethionine + 2-Oxo acid (R08622, EC 2.6.1.-). Catalysed by branched-chain amino acid aminotransferase: 123537368.
* Links 2-Oxo-6-methylthiohexanoic acid and Dihomomethionine. 2-Oxo-6-methylthiohexanoic acid + L-Amino acid <=> Dihomomethionine + 2-Oxo acid (R08626, EC 2.6.1.-). Catalysed by branched-chain amino acid aminotransferase: 123537368.

Modules complete in this genome
* Lysine degradation, lysine => saccharopine => acetoacetyl-CoA (M00032)
* Citrate cycle, first carbon oxidation, oxaloacetate => 2-oxoglutarate (M00010)
* Citrate cycle, second carbon oxidation, 2-oxoglutarate => oxaloacetate (M00011)
